One subsystem of AGORA2 Klebsiella pneumoniae subsp pneumoniae KPNIH11, a genome-scale metabolic model of Klebsiella pneumoniae subsp pneumoniae KPNIH11, version 2.01: 5 reactions and 4 genes.
Reactions are grouped by the subsystem they have in other AGORA2 strains.

reaction | equation | compartment | EC | gene rule | PMID
NADH:hydroxylamine oxidoreductase | H2O + NAD+ + Ammonium ⇌ 2 H+ + Hydroxylamine + NADH | cytoplasm | - | WP_002896412.1 or KPNIH11_RS20205 | -
nitric oxide dioxygenase | NADH + 2 Nitric oxide + 2 O2 → H+ + NAD+ + 2 Nitrate | cytoplasm | 1.14.12.17 | 1094171.3.3904_88.peg | -
nitrate reductase NADH | H+ + NADH + Nitrate → H2O + NAD+ + Nitrite | cytoplasm | 1.7.1.1 | 1094171.3.2598_34.peg | -
nitrate reductase NADPH | H+ + NADPH + Nitrate → H2O + NADP+ + Nitrite | cytoplasm | 1.7.1.3 | 1094171.3.2598_34.peg | -
nitric oxide dioxygenase | NADPH + 2 Nitric oxide + 2 O2 → H+ + NADP+ + 2 Nitrate | cytoplasm | 1.14.12.17 | 1094171.3.3904_88.peg | -

Subsystem: Nitrogen metabolism